# Cardiolipin Biosynthesis CL(i-14:0/i-13:0/a-15:0/i-13:0) (SMP0062012, PW062964)

Organism: Homo sapiens
Category: Disease

## Description
Cardiolipin (CL) is an important component of the inner mitochondrial membrane where it constitutes about 20% of the total lipid composition. It is essential for the optimal function of numerous enzymes that are involved in mitochondrial energy metabolism. (Wikipedia) Cardiolipin biosynthesis occurs mainly in the mitochondria, but there also exists an alternative synthesis route for CDP-diacylglycerol that takes place in the endoplasmic reticulum. This second route may supplement this pathway. All membrane-localized enzymes are coloured dark green in the image. First, dihydroxyacetone phosphate (or glycerone phosphate) from glycolysis is used by the cytosolic enzyme glycerol-3-phosphate dehydrogenase [NAD(+)] to synthesize sn-glycerol 3-phosphate. Second, the mitochondrial outer membrane enzyme glycerol-3-phosphate acyltransferase esterifies an acyl-group to the sn-1 position of sn-glycerol 3-phosphate to form 1-acyl-sn-glycerol 3-phosphate (lysophosphatidic acid or LPA). Third, the enzyme 1-acyl-sn-glycerol-3-phosphate acyltransferase converts LPA into phosphatidic acid (PA or 1,2-diacyl-sn-glycerol 3-phosphate) by esterifying an acyl-group to the sn-2 position of the glycerol backbone. PA is then transferred to the inner mitochondrial membrane to continue cardiolipin synthesis. Fourth, magnesium-dependent phosphatidate cytidylyltransferase catalyzes the conversion of PA into CDP-diacylglycerol. Fifth, CDP-diacylglycerol--glycerol-3-phosphate 3-phosphatidyltransferase synthesizes phosphatidylglycerophosphate (PGP). Sixth, phosphatidylglycerophosphatase and protein-tyrosine phosphatase dephosphorylates PGP to form phosphatidylglycerol (PG). Last, cardiolipin synthase catalyzes the synthesis of cardiolipin by transferring a phosphatidyl group from a second CDP-diacylglycerol to PG. It requires a divalent metal cation cofactor. Newly synthesized cardiolipins undergo remodeling, a process carried out by the enzyme tafazzin. A mutated tafazzin gene disrupts this post-synthetic remodeling and causes Barth syndrome (BTHS), an X-linked human disease (PMID: 16973164). BTHS patients seem to lack acyl specificity and consequently, many potential cardiolipin species can exist (PMID: 16226238).

## Reactions
1. NADH + Dihydroxyacetone phosphate + Hydrogen Ion => NAD + Glycerol 3-phosphate; catalysed by Glycerol-3-phosphate dehydrogenase [NAD(+)], cytoplasmic (GPD1)
2. Isotetradecanoyl-CoA + Glycerol 3-phosphate => Coenzyme A + LPA(i-14:0/0:0); catalysed by Glycerol-3-phosphate acyltransferase 1, mitochondrial (GPAM)
3. LPA(i-14:0/0:0) + Isotridecanoyl-CoA => PA(i-14:0/i-13:0) + Coenzyme A; catalysed by 1-acyl-sn-glycerol-3-phosphate acyltransferase epsilon (AGPAT5)
4. PA(i-14:0/i-13:0) + Cytidine triphosphate => CDP-DG(i-14:0/i-13:0) + Pyrophosphate; catalysed by Phosphatidate cytidylyltransferase 2 (CDS2); EC 2.7.7.41
5. CDP-DG(i-14:0/i-13:0) + Glycerol 3-phosphate => Cytidine monophosphate + PGP(i-14:0/i-13:0); catalysed by CDP-diacylglycerol--glycerol-3-phosphate 3-phosphatidyltransferase, mitochondrial (PGS1); EC 2.7.8.5
6. Water + PGP(i-14:0/i-13:0) => PG(i-14:0/i-13:0) + Phosphate; catalysed by Phosphatidylglycerophosphatase and protein-tyrosine phosphatase 1 (PTPMT1)
7. CDP-DG(a-15:0/i-13:0) + PG(i-14:0/i-13:0) => Cytidine monophosphate + CL(i-14:0/i-13:0/a-15:0/i-13:0); catalysed by Cardiolipin synthase (CRLS1)

## Linked pathways
Glycolysis via Dihydroxyacetone phosphate

## Proteins
Phosphatidate cytidylyltransferase 2 (CDS2, O95674); Cardiolipin synthase (CRLS1, Q9UJA2); CDP-diacylglycerol--glycerol-3-phosphate 3-phosphatidyltransferase, mitochondrial (PGS1, Q32NB8); Glycerol-3-phosphate acyltransferase 1, mitochondrial (GPAM, Q9HCL2); Glycerol-3-phosphate dehydrogenase [NAD(+)], cytoplasmic (GPD1, P21695); Phosphatidylglycerophosphatase and protein-tyrosine phosphatase 1 (PTPMT1, Q8WUK0); 1-acyl-sn-glycerol-3-phosphate acyltransferase epsilon (AGPAT5, Q9NUQ2)

## Metabolites
CDP-DG(a-15:0/i-13:0); CDP-DG(i-14:0/i-13:0); CL(i-14:0/i-13:0/a-15:0/i-13:0); Coenzyme A; Cytidine monophosphate; Cytidine triphosphate; Dihydroxyacetone phosphate; Glycerol 3-phosphate; Hydrogen Ion; Isotetradecanoyl-CoA; Isotridecanoyl-CoA; LPA(i-14:0/0:0); NAD; NADH; PA(i-14:0/i-13:0); PG(i-14:0/i-13:0); PGP(i-14:0/i-13:0); Phosphate; Pyrophosphate; Water

## References
PMID 16678169, PMID 21173190, PMID 22409430, PMID 18238778, PMID 16460752, PMID 24549054, PMID 7772607, PMID 14702039, PMID 17974005